AGORA2 Lachnobacterium bovis C6A12: Nucleotide salvage pathway
Organism: Lachnobacterium bovis C6A12
4 reactions and 3 genes.
Reactions are grouped by the subsystem they have in other AGORA2 strains.

1. Adenine Phosphoribosyltransferase, EC 2.4.2.7, 2.4.2.8
   Adenine + 5-Phospho-alpha-D-ribose 1-diphosphate => AMP + Diphosphate  (cytoplasm)
   Genes: T535_RS0109920

2. Guanine Phosphoribosyltransferase, EC 2.4.2.22, 2.4.2.7, 2.4.2.8
   Guanine + 5-Phospho-alpha-D-ribose 1-diphosphate => GMP + Diphosphate  (cytoplasm)
   Genes: T535_RS0101470

3. Hypoxanthine Phosphoribosyltransferase (Hypoxanthine), EC 2.4.2.8
   Hypoxanthine + 5-Phospho-alpha-D-ribose 1-diphosphate => IMP + Diphosphate  (cytoplasm)
   Genes: T535_RS0101470

4. uracil phosphoribosyltransferase, EC 2.4.2.9
   5-Phospho-alpha-D-ribose 1-diphosphate + uracil => Diphosphate + UMP  (cytoplasm)
   Genes: T535_RS0107360 and unknown gene